Cardiolipin Biosynthesis CL(i-14:0/16:0/a-17:0/i-22:0) (SMP0235782)

Organism: Homo sapiens
Category: Metabolite Pathway / Metabolic

Description
Cardiolipin (CL) is an important component of the inner mitochondrial membrane where it constitutes about 20% of the total lipid composition. It is essential for the optimal function of numerous enzymes that are involved in mitochondrial energy metabolism (Wikipedia). Cardiolipin biosynthesis occurs mainly in the mitochondria, but there also exists an alternative synthesis route for CDP-diacylglycerol that takes place in the endoplasmic reticulum. This second route may supplement this pathway. All membrane-localized enzymes are coloured dark green in the image. First, dihydroxyacetone phosphate (or glycerone phosphate) from glycolysis is used by the cytosolic enzyme glycerol-3-phosphate dehydrogenase [NAD(+)] to synthesize sn-glycerol 3-phosphate. Second, the mitochondrial outer membrane enzyme glycerol-3-phosphate acyltransferase esterifies an acyl-group to the sn-1 position of sn-glycerol 3-phosphate to form 1-acyl-sn-glycerol 3-phosphate (lysophosphatidic acid or LPA). Third, the enzyme 1-acyl-sn-glycerol-3-phosphate acyltransferase converts LPA into phosphatidic acid (PA or 1,2-diacyl-sn-glycerol 3-phosphate) by esterifying an acyl-group to the sn-2 position of the glycerol backbone. PA is then transferred to the inner mitochondrial membrane to continue cardiolipin synthesis. Fourth, magnesium-dependent phosphatidate cytidylyltransferase catalyzes the conversion of PA into CDP-diacylglycerol. Fifth, CDP-diacylglycerol--glycerol-3-phosphate 3-phosphatidyltransferase synthesizes phosphatidylglycerophosphate (PGP). Sixth, phosphatidylglycerophosphatase and protein-tyrosine phosphatase dephosphorylates PGP to form phosphatidylglycerol (PG). Last, cardiolipin synthase catalyzes the synthesis of cardiolipin by transferring a phosphatidyl group from a second CDP-diacylglycerol to PG. It requires a divalent metal cation cofactor.

Proteins
Glycerol-3-phosphate dehydrogenase [NAD(+)], cytoplasmic (GPD1, P21695); 1-Acyl-sn-glycerol-3-phosphate acyltransferase epsilon (AGPAT5, Q9NUQ2); Phosphatidate cytidylyltransferase 2 (CDS2, O95674); CDP-diacylglycerol--glycerol-3-phosphate 3-phosphatidyltransferase, mitochondrial (PGS1, Q32NB8); Phosphatidylglycerophosphatase and protein-tyrosine phosphatase 1 (PTPMT1, Q8WUK0); Cardiolipin synthase (CRLS1, Q9UJA2); Glycerol-3-phosphate acyltransferase

Genes in the diagram
GPAM

Metabolites
CDP-DG(a-17:0/i-22:0); Coenzyme A; Cytidine monophosphate; Cytidine triphosphate; Dihydroxyacetone phosphate; Glycerol 3-phosphate; Hydrogen Ion; Isotetradecanoyl-CoA; LysoPA(i-14:0/0:0); NAD; NADH; PG(16:0/16:0); Phosphate; Pyrophosphate; Water

Reactions among these elements
1. Dihydroxyacetone phosphate + NADH => Glycerol 3-phosphate + NAD; enzyme: Glycerol-3-phosphate dehydrogenase [NAD(+)], cytoplasmic (GPD1)
2. Isotetradecanoyl-CoA + Glycerol 3-phosphate => Coenzyme A + LysoPA(i-14:0/0:0); enzyme: Glycerol-3-phosphate acyltransferase (GPAM)

References
PMID 16678169, PMID 21173190, PMID 22409430, PMID 18238778, PMID 16460752, PMID 24549054, PMID 7772607, PMID 14702039, PMID 17974005